YL58 (AGStecher/OMM12-Resource): L-histidine degradation I
Organism: Blautia producta
3 reactions and 10 genes.

- L-Histidine -> NH3 + Urocanate in the cytosol. L-histidine ammonia-lyase (urocanate-forming) (EC 4.3.1.3), encoded by QQQ91793_1 or QQQ92177_1 or QQQ93271_1 or QQQ93708_1 or QQQ93715_1 or QQQ93740_1.
- H2O + Urocanate -> H+ + 4-Imidazolone-5-propanoate in the cytosol. 4,5-Dihydro-4-oxo-5-imidazolepropanoate hydro-lyase (EC 4.2.1.49), encoded by QQQ92174_1 or QQQ93699_1 or QQQ93735_1.
- H2O + H+ + 4-Imidazolone-5-propanoate -> N-Formimino-L-glutamate in the cytosol. 4-imidazolone-5-propanoate amidohydrolase (EC 3.5.2.7), encoded by QQQ93698_1.

Genes: QQQ91793_1, QQQ92177_1, QQQ93271_1, QQQ93708_1, QQQ93715_1, QQQ93740_1, QQQ93698_1, QQQ92174_1, QQQ93699_1, QQQ93735_1